Fructose and mannose metabolism in an organism or community that the file does not name
Subsystem of TBepi4208 (celawson87/reverseEcology), a genome-scale metabolic model of an organism or community that the file does not name. It holds 3 reactions and 4 genes.
The model file names no subsystems; reactions are grouped by the subsystem or pathway that their identifiers have in BiGG, VMH, KEGG or MetaCyc, so a group may be only a fragment of its pathway.

1. D-Fructose 1-phosphate D-glyceraldehyde-3-phosphate-lyase, EC 4.1.2.13
   D-fructose-1-phosphate <=> Glycerone-phosphate + D-Glyceraldehyde  (cytosol)
   Genes: TBepi4208_CDS_370

2. L-Rhamnulose-1-phosphate lactaldehyde-lyase, EC 4.1.2.19
   L-Rhamnulose 1-phosphate <=> Glycerone-phosphate + L-Lactaldehyde  (cytosol)
   Genes: TBepi4208_CDS_641 and TBepi4208_CDS_641

3. D-Mannose 6-phosphate 1,6-phosphomutase, EC 5.4.2.8
   D-mannose-6-phosphate <=> D-Mannose1-phosphate  (cytosol)
   Genes: TBepi4208_CDS_366 or TBepi4208_CDS_747